Clostridium_cellulosi_CS-4-4_SEED_model (LuisSoares/MMinte): Exchange and demand reactions
Organism: [Clostridium] cellulosi
94 reactions.

Boundary reactions, extracellular_0, both ways: H+; Nitrite; L-methionine R-oxide; Pb; Xylose; L-alanylglycine; ala-L-Thr-L; PPi; ala-L-glu-L; L-Proline; Na+; Cd2+; LACT; Cbl; H2O; Cu2+; L-Leucine; chromate; Cys-Gly; NH3; hexanesulfonate; Fe2+; Maltose; Gly-Met; Phosphate; L-Methionine; Zn2+; ala-L-asp-L; L-Isoleucine; ethanesulfonate; Taurine; Gly-Phe; Spermidine; Ferrichrome; D-Methionine; Gly-Cys; Putrescine; Gly-Gln; Riboflavin; L-Arabinose; Amylotriose; Vitamin B12r; Glycine; Mg; D-Mannose; Thyminose; Arsenate; Isethionate; butanesulfonate; BET; Gly-Tyr; fe3; Mn2+; Co2+; L-Methionine S-oxide; Cl-; Hg2+; Ala-Leu; Nitrate; L-Cysteate; gly-asp-L; D-Glucose; MOPS; D-Ribose; HYXN; Sulfoacetate; gly-pro-L; Maltohexaose; Gly-Leu; BIOT; K+; O2; Vitamin B12; gly-glu-L; L-Valine; methanesulfonate; Ala-Gln; Uracil; Arsenite; L-Glutamine; met-L-ala-L; gly-asn-L; Ala-His; CELB; CO2; L-Lysine; Sulfate; Thiamine phosphate; Folate; Heme; Ca2+.

Boundary reactions, cytosol_0, both ways: 4-5-dihydroxy-2-3-pentanedione; glycogen(n-1); Biomass.